Tetrahydrobiopterin metabolism in Escherichia coli O104 H4 str Ec11 4987
Subsystem of AGORA2 Escherichia coli O104 H4 str Ec11 4987, a genome-scale metabolic model of Escherichia coli O104 H4 str Ec11 4987, version 2.01. It holds 3 reactions and 2 genes.

1. 6, 7-Dihydropteridine Reductase, EC 1.5.1.34
   6,7-dihydrobiopterin + proton + Nicotinamide adenine dinucleotide - reduced => Nicotinamide adenine dinucleotide + 5,6,7,8-tetrahydrobiopterin  (cytosol)
   Genes: BAE69_RS19710

2. GTP Cyclohydrolase I, EC 3.5.4.16
   GTP + Water => 7,8-dihydroneopterin 3-triphosphate(4-) + Formate + proton  (cytosol)
   Genes: 1240763.3.771_1.peg

3. NADPH:6, 7-Dihydropteridine Oxidoreductase Ec:1.5.1.34
   6,7-dihydrobiopterin + proton + Nicotinamide adenine dinucleotide phosphate - reduced => Nicotinamide adenine dinucleotide phosphate + 5,6,7,8-tetrahydrobiopterin  (cytosol)
   Genes: BAE69_RS19710